De Novo Triacylglycerol Biosynthesis TG(18:1(11Z)/18:0/22:2(13Z,16Z)) (SMP0154749, PW156418)

Organism: Bos taurus
Category: Metabolite Pathway / Metabolic
Propagated by homology from SMP0021717

Reactions among these elements:
1. Dihydroxyacetone phosphate + NADH => Glycerol 3-phosphate + NAD; catalysed by Glycerol-3-phosphate dehydrogenase [NAD(+)], cytoplasmic (GPD1)
2. cis-Vaccenoyl-CoA + Glycerol 3-phosphate => Coenzyme A + LysoPA(18:1(11Z)/0:0); catalysed by Glycerol-3-phosphate acyltransferase (GNPAT), glycerol-3-phosphate acyltransferase
3. LysoPA(18:1(11Z)/0:0) + Stearoyl-CoA => Coenzyme A + PA(18:1(11Z)/18:0); catalysed by 1-Acyl-sn-glycerol-3-phosphate acyltransferase
4. PA(18:1(11Z)/18:0) + Water => DG(18:1(11Z)/18:0/0:0) + Phosphate; catalysed by Phosphatidate phosphatase
5. DG(18:1(11Z)/18:0/0:0) + Docosadienoyl-CoA => TG(18:1(11Z)/18:0/22:2(13Z,16Z)) + Coenzyme A; catalysed by Diacylglycerol O-acyltransferase

Proteins:
Glycerol-3-phosphate dehydrogenase [NAD(+)], cytoplasmic (GPD1, Q5EA88)

Metabolites:
cis-Vaccenoyl-CoA; Coenzyme A; DG(18:1(11Z)/18:0/0:0); Dihydroxyacetone phosphate; Docosadienoyl-CoA; Glycerol 3-phosphate; Hydrogen Ion; LysoPA(18:1(11Z)/0:0); NAD; NADH; PA(18:1(11Z)/18:0); Phosphate; Stearoyl-CoA; TG(18:1(11Z)/18:0/22:2(13Z,16Z)); Water

Description:
A triglyceride (TG, triacylglycerol, TAG, or triacylglyceride) is an ester derived from glycerol and three fatty acids. Triglycerides are the main constituents of body fat in humans and other animals, as well as vegetable fat. They are also present in the blood to enable the bidirectional transference of adipose fat and blood glucose from the liver, and are a major component of human skin oils. (Wikipedia) De novo biosynthesis of triglycerides is also known as the phosphatidic acid pathway, and it is mainly associated with the liver and adipose tissue. All membrane-localized enzymes are coloured dark green in the image. First, dihydroxyacetone phosphate (or glycerone phosphate) from glycolysis is used by the cytosolic enzyme glycerol-3-phosphate dehydrogenase [NAD(+)] to synthesize sn-glycerol 3-phosphate. Second, the mitochondrial outer membrane enzyme glycerol-3-phosphate acyltransferase esterifies an acyl-group to the sn-1 position of sn-glycerol 3-phosphate to form 1-acyl-sn-glycerol 3-phosphate (lysophosphatidic acid or LPA). The next three steps are localized to the endoplasmic reticulum membrane. The enzyme 1-acyl-sn-glycerol-3-phosphate acyltransferase converts LPA into phosphatidic acid (1,2-diacyl-sn-glycerol 3-phosphate) by esterifying an acyl-group to the sn-2 position of the glycerol backbone. Next, magnesium-dependent phosphatidate phosphatase catalyzes the conversion of phosphatidic acid into diacylglycerol. Last, the enzyme diacylglycerol O-acyltransferase synthesizes triacylglycerol from diacylglycerol and a fatty acyl-CoA.

References:
PMID 16305752, PMID 16276094, PMID 11860120, PMID 19393038, PMID 11827942, PMID 12077321